A KEGG organism pathway
Organism: Pseudomonas eucalypticola (Prokaryotes > Bacteria > other Gammaproteobacteria > Pseudomonas) (part 2 of 3)
Derived from the reference map by orthology, which does not show that the pathway is active here.

[Reaction sequence 19 (genes listed for only part of it)]
1) Ammonia <=> L-Glutamine. ATP + L-Glutamate + Ammonia <=> ADP + Orthophosphate + L-Glutamine (R00253, EC 6.3.1.2). Catalysed by glutamine synthetase: glnA (HWQ56_02025), glnT (HWQ56_04220), HWQ56_04710, HWQ56_22900, HWQ56_27680, HWQ56_27690.
2) L-Glutamine <=> Carbamoyl phosphate. 2 ATP + L-Glutamine + HCO3- + H2O <=> 2 ADP + Orthophosphate + L-Glutamate + Carbamoyl phosphate (R00575, EC 6.3.5.5). Catalysed by carbamoyl-phosphate synthase large subunit: carB (HWQ56_03790); carbamoyl-phosphate synthase small subunit: carA (HWQ56_03785).
3) Carbamoyl phosphate <=> L-Citrulline. Carbamoyl phosphate + L-Ornithine <=> Orthophosphate + L-Citrulline (R01398, EC 2.1.3.3). Catalysed by ornithine carbamoyltransferase: argF (HWQ56_06795).
4) L-Citrulline <=> N-(L-Arginino)succinate. ATP + L-Citrulline + L-Aspartate <=> AMP + Diphosphate + N-(L-Arginino)succinate (R01954, EC 6.3.4.5). Catalysed by argininosuccinate synthase: HWQ56_22470.
5) N-(L-Arginino)succinate <=> L-Arginine. N-(L-Arginino)succinate <=> Fumarate + L-Arginine (R01086, EC 4.3.2.1). Catalysed by argininosuccinate lyase: argH (HWQ56_01305).
6) L-Arginine <=> CO2 + Ammonia. Reaction R13308. No gene is listed for this step.

[Reaction sequence 20 (genes listed for only part of it)]
1) L-Valine <=> 3-Methyl-2-oxobutanoic acid. Reaction R01214 (HWQ56_15680), as in step 5 of reaction sequence 14.
2) 3-Methyl-2-oxobutanoic acid <=> 2-Dehydropantoate. 5,10-Methylenetetrahydrofolate + 3-Methyl-2-oxobutanoic acid + H2O <=> Tetrahydrofolate + 2-Dehydropantoate (R01226, EC 2.1.2.11). Catalysed by 3-methyl-2-oxobutanoate hydroxymethyltransferase: panB (HWQ56_03920), panB (HWQ56_12325).
3) 2-Dehydropantoate <=> (R)-Pantoate. (R)-Pantoate + NADP+ <=> 2-Dehydropantoate + NADPH + H+ (R02472, EC 1.1.1.169). Catalysed by 2-dehydropantoate 2-reductase: HWQ56_11175, HWQ56_23925.
4) New starting compound: L-Aspartate <=> beta-Alanine. Reaction R00489. No gene is listed for this step.
5) (R)-Pantoate + beta-Alanine <=> Pantothenate. ATP + (R)-Pantoate + beta-Alanine <=> AMP + Diphosphate + Pantothenate (R02473, EC 6.3.2.1). Catalysed by pantoate--beta-alanine ligase: HWQ56_03915.

[Reaction sequence 21]
1) Dimethylallyl diphosphate + Isopentenyl diphosphate <=> Geranyl diphosphate. Dimethylallyl diphosphate + Isopentenyl diphosphate <=> Diphosphate + Geranyl diphosphate (R01658, EC 2.5.1.1). Catalysed by geranylgeranyl diphosphate synthase, type II: HWQ56_25610.
2) Geranyl diphosphate + Isopentenyl diphosphate <=> trans,trans-Farnesyl diphosphate. Geranyl diphosphate + Isopentenyl diphosphate <=> Diphosphate + trans,trans-Farnesyl diphosphate (R02003, EC 2.5.1.10). Catalysed by geranylgeranyl diphosphate synthase, type II: HWQ56_25610.
3) trans,trans-Farnesyl diphosphate + Isopentenyl diphosphate <=> Geranylgeranyl diphosphate. trans,trans-Farnesyl diphosphate + Isopentenyl diphosphate <=> Diphosphate + Geranylgeranyl diphosphate (R02061, EC 2.5.1.29). Catalysed by geranylgeranyl diphosphate synthase, type II: HWQ56_25610.

[Reaction sequence 22 (genes listed for only part of it)]
1) Lycopene <=> gamma-Carotene. Reaction R05341. No gene is listed for this step.
2) gamma-Carotene <=> beta-Carotene. Reaction R03824. No gene is listed for this step.
3) beta-Carotene <=> beta-Cryptoxanthin. beta-Carotene + 2 Reduced ferredoxin + H+ + Oxygen <=> beta-Cryptoxanthin + 2 Oxidized ferredoxin + H2O (R07558, EC 1.14.15.24). Catalysed by beta-carotene 3-hydroxylase: HWQ56_13010.
4) beta-Cryptoxanthin <=> Zeaxanthin. beta-Cryptoxanthin + 2 Reduced ferredoxin + H+ + Oxygen <=> Zeaxanthin + 2 Oxidized ferredoxin + H2O (R07559, EC 1.14.15.24). Catalysed by beta-carotene 3-hydroxylase: HWQ56_13010.

[Further reactions]
3-Oxo-OPC8-CoA <=> OPC6-CoA. OPC6-CoA + Acetyl-CoA <=> CoA + 3-Oxo-OPC8-CoA (R07891, EC 2.3.1.16). Catalysed by acetyl-CoA acyltransferase: fadA (HWQ56_10010), HWQ56_21510.
3-Oxo-OPC6-CoA <=> OPC4-CoA. OPC4-CoA + Acetyl-CoA <=> CoA + 3-Oxo-OPC6-CoA (R07895, EC 2.3.1.16). Catalysed by acetyl-CoA acyltransferase: fadA, HWQ56_21510.
3-Oxo-OPC4-CoA <=> (+)-7-Isojasmonic acid CoA. (+)-7-Isojasmonic acid CoA + Acetyl-CoA <=> CoA + 3-Oxo-OPC4-CoA (R07899, EC 2.3.1.16). Catalysed by acetyl-CoA acyltransferase: fadA, HWQ56_21510.
Acetyl-CoA <=> Acetoacetyl-CoA. 2 Acetyl-CoA <=> CoA + Acetoacetyl-CoA (R00238, EC 2.3.1.16, 2.3.1.9). Catalysed by acetyl-CoA C-acetyltransferase: HWQ56_03360, HWQ56_15415, HWQ56_16645; acetyl-CoA acyltransferase: fadA, HWQ56_21510.
trans-Anhydromevalonate 5-phosphate <=> Isopentenyl phosphate. trans-Anhydromevalonate 5-phosphate <=> Isopentenyl phosphate + CO2 (R12895, EC 4.1.1.126). Catalysed by flavin prenyltransferase: HWQ56_25485.
1,4-Dihydroxy-2-naphthoyl-CoA <=> 1,4-Dihydroxy-2-naphthoate. 1,4-Dihydroxy-2-naphthoyl-CoA + H2O <=> 1,4-Dihydroxy-2-naphthoate + CoA (R07262, EC 3.1.2.28). Catalysed by 1,4-dihydroxy-2-naphthoyl-CoA hydrolase: HWQ56_08795.
2-Phosphoglycolate <=> Glycolate. 2-Phosphoglycolate + H2O <=> Glycolate + Orthophosphate (R01334, EC 3.1.3.18). Catalysed by phosphoglycolate phosphatase: HWQ56_00235, HWQ56_20705, HWQ56_26110.
Glycolate + Oxygen <=> Glyoxylate + Hydrogen peroxide (R00475, EC 1.1.3.15). Catalysed by glycolate dehydrogenase FAD-linked subunit: glcD (HWQ56_17445); glycolate dehydrogenase FAD-binding subunit: glcE (HWQ56_17450); glycolate dehydrogenase iron-sulfur subunit: glcF (HWQ56_17455).
Hydrogen peroxide <=> Oxygen. 2 Hydrogen peroxide <=> Oxygen + 2 H2O (R00009, EC 1.11.1.6). Catalysed by catalase: katE (HWQ56_00375), HWQ56_15770, HWQ56_17815, HWQ56_25755.
Glyoxylate + L-Glutamate <=> 2-Oxoglutarate + Glycine. Glycine + 2-Oxoglutarate <=> Glyoxylate + L-Glutamate (R00372, EC 2.6.1.-). Catalysed by 2-aminoadipate transaminase: HWQ56_07820, HWQ56_21220.
Glycine <=> L-Serine. 5,10-Methylenetetrahydrofolate + Glycine + H2O <=> Tetrahydrofolate + L-Serine (R00945, EC 2.1.2.1). Catalysed by glycine hydroxymethyltransferase: HWQ56_23230, HWQ56_24910, HWQ56_26605.
Hydroxypyruvate <=> D-Glycerate. D-Glycerate + NAD+ <=> Hydroxypyruvate + NADH + H+ (R01388, EC 1.1.1.29, 1.1.1.81). Catalysed by glycerate dehydrogenase: HWQ56_04705; glyoxylate/hydroxypyruvate/2-ketogluconate reductase: HWQ56_04945; glyoxylate/hydroxypyruvate reductase: HWQ56_16940.
Hydroxypyruvate <=> D-Glycerate. D-Glycerate + NADP+ <=> Hydroxypyruvate + NADPH + H+ (R01392, EC 1.1.1.79, 1.1.1.81). Catalysed by glyoxylate/hydroxypyruvate/2-ketogluconate reductase: HWQ56_04945; glyoxylate/hydroxypyruvate reductase: HWQ56_16940.
Glycine <=> Ammonia. Glycine + Tetrahydrofolate + NAD+ <=> 5,10-Methylenetetrahydrofolate + Ammonia + CO2 + NADH + H+ (R01221, EC 1.4.1.27). Catalysed by glycine cleavage system P protein (glycine dehydrogenase): HWQ56_01565, gcvP (HWQ56_05240); dihydrolipoyl dehydrogenase: lpdA (HWQ56_08705); glycine cleavage system T protein (aminomethyltransferase): gcvT (HWQ56_01555), gcvT (HWQ56_05230); glycine cleavage system H protein: gcvH (HWQ56_01560), gcvH (HWQ56_05245).
alpha-D-Sedoheptulopyranose 7-phosphate <=> 2-epi-5-epi-Valiolone. alpha-D-Sedoheptulopyranose 7-phosphate <=> 2-epi-5-epi-Valiolone + Orthophosphate (R10937, EC 4.2.3.152). Catalysed by 2-epi-5-epi-valiolone synthase: HWQ56_09190.
2-epi-5-epi-Valiolone <=> 2-epi-5-epi-Valiolone 7-phosphate. ATP + 2-epi-5-epi-Valiolone <=> ADP + 2-epi-5-epi-Valiolone 7-phosphate (R11185, EC 2.7.1.188). Catalysed by 2-epi-5-epi-valiolone 7-kinase: HWQ56_09185.
5-epi-Valiolone 7-phosphate <=> 5-epi-Valiolol 7-phosphate. 5-epi-Valiolone 7-phosphate + NADH + H+ <=> 5-epi-Valiolol 7-phosphate + NAD+ (R11243, EC 1.1.1.-). Catalysed by 2-epi-valiolone-7-phosphate 1-reductase: HWQ56_09180.
5-epi-Valiolol 7-phosphate <=> 1-epi-Valienol 7-phosphate (R11244). Catalysed by cyclitol oxidoreductase: HWQ56_09175.
Demethylmenaquinol <=> Menaquinol. Demethylmenaquinol + S-Adenosyl-L-methionine <=> Menaquinol + S-Adenosyl-L-homocysteine (R09736, EC 2.1.1.163). Catalysed by demethylmenaquinone methyltransferase / 2-methoxy-6-polyprenyl-1,4-benzoquinol methylase: ubiE.
D-Fructose 6-phosphate <=> D-Mannose 6-phosphate. D-Mannose 6-phosphate <=> D-Fructose 6-phosphate (R00772, EC 5.3.1.8). Catalysed by mannose-1-phosphate guanylyltransferase / mannose-6-phosphate isomerase: HWQ56_04995, HWQ56_09945.
D-Mannose 6-phosphate <=> D-Mannose 1-phosphate (R01818, EC 5.4.2.8). Catalysed by phosphomannomutase / phosphoglucomutase: HWQ56_27985.
D-Mannose 1-phosphate <=> GDP-mannose. GTP + D-Mannose 1-phosphate <=> Diphosphate + GDP-mannose (R00885, EC 2.7.7.13). Catalysed by mannose-1-phosphate guanylyltransferase / mannose-6-phosphate isomerase: HWQ56_04995, HWQ56_09945.
Anthraniloyl-CoA <=> 2-Methylquinolin-4-ol. Anthraniloyl-CoA + 2 Malonyl-CoA <=> 2-Methylquinolin-4-ol + 3 CO2 + 3 CoA (R12049, EC 2.3.1.-). Catalysed by acyl carrier protein: HWQ56_06525, HWQ56_09280, acpP (HWQ56_20665).
Indoleglycerol phosphate <=> Indole. Indoleglycerol phosphate <=> Indole + D-Glyceraldehyde 3-phosphate (R02340, EC 4.2.1.20). Catalysed by tryptophan synthase alpha chain: HWQ56_00175; tryptophan synthase beta chain: trpB.
L-Methionine <=> S-Adenosyl-L-methionine. Orthophosphate + Diphosphate + S-Adenosyl-L-methionine <=> ATP + L-Methionine + H2O (R00177, EC 2.5.1.6). Catalysed by S-adenosylmethionine synthetase: HWQ56_26875.
L-4-Hydroxyphenylglycine + L-Arginine + L-Serine <=> Nocardicin G. 5 ATP + 3 L-4-Hydroxyphenylglycine + L-Arginine + L-Serine + H2O <=> 5 AMP + 5 Diphosphate + Nocardicin G + L-4-Hydroxyphenylglycyl-L-arginine (R10880). Catalysed by MbtH protein: HWQ56_11565, HWQ56_12505.
4-Chloro-L-lysine <=> 2-Amino-4-chloro-4-pentenoic acid. 4-Chloro-L-lysine + Reduced acceptor + Oxygen <=> 2-Amino-4-chloro-4-pentenoic acid + Acceptor + Formaldehyde + Ammonia + H2O (R12408, EC 1.14.99.-). Catalysed by 4-chloro-allylglycine synthase: HWQ56_12235.
N6-Hydroxy-L-lysine <=> N6-Acetyl-N6-hydroxy-L-lysine. Acetyl-CoA + N6-Hydroxy-L-lysine <=> CoA + N6-Acetyl-N6-hydroxy-L-lysine (R03168, EC 2.3.1.102). Catalysed by acetyl CoA:N6-hydroxylysine acetyl transferase: HWQ56_11620.
alpha-Carotene <=> Zeinoxanthin. alpha-Carotene + 2 Reduced ferredoxin + H+ + Oxygen <=> Zeinoxanthin + 2 Oxidized ferredoxin + H2O (R07530, EC 1.14.15.24). Catalysed by beta-carotene 3-hydroxylase: HWQ56_13010.
Canthaxanthin <=> Phoenicoxanthin. Canthaxanthin + 2 Reduced ferredoxin + H+ + Oxygen <=> Phoenicoxanthin + 2 Oxidized ferredoxin + H2O (R07568, EC 1.14.15.24). Catalysed by beta-carotene 3-hydroxylase: HWQ56_13010.
Phoenicoxanthin <=> Astaxanthin. Phoenicoxanthin + 2 Reduced ferredoxin + H+ + Oxygen <=> Astaxanthin + 2 Oxidized ferredoxin + H2O (R07572, EC 1.14.15.24). Catalysed by beta-carotene 3-hydroxylase: HWQ56_13010.
L-Arogenate <=> L-Phenylalanine. L-Arogenate <=> L-Phenylalanine + H2O + CO2 (R00691, EC 4.2.1.51, 4.2.1.91). Catalysed by cyclohexadienyl dehydratase: HWQ56_15240; chorismate mutase / prephenate dehydratase: pheA.
3-Dehydroshikimate <=> 3,4-Dihydroxybenzoate. 3-Dehydroshikimate <=> 3,4-Dihydroxybenzoate + H2O (R01627, EC 4.2.1.118). Catalysed by 3-dehydroshikimate dehydratase: HWQ56_22850; 3-dehydroshikimate dehydratase: HWQ56_25130.
L-Glutamate + L-Cysteine => gamma-L-Glutamyl-L-cysteine. ATP + L-Glutamate + L-Cysteine <=> ADP + Orthophosphate + gamma-L-Glutamyl-L-cysteine (R00894, EC 6.3.2.2). Catalysed by glutamate---cysteine ligase: HWQ56_01605.
trans,trans-Farnesyl diphosphate <=> di-trans,poly-cis-Undecaprenyl diphosphate. trans,trans-Farnesyl diphosphate + 8 Isopentenyl diphosphate <=> di-trans,poly-cis-Undecaprenyl diphosphate + 8 Diphosphate (R06447, EC 2.5.1.31). Catalysed by undecaprenyl diphosphate synthase: uppS (HWQ56_22120).
trans,trans-Farnesyl diphosphate <=> all-trans-Octaprenyl diphosphate. trans,trans-Farnesyl diphosphate + 5 Isopentenyl diphosphate <=> all-trans-Octaprenyl diphosphate + 5 Diphosphate (R09248, EC 2.5.1.90). Catalysed by octaprenyl-diphosphate synthase: HWQ56_24840.
Acyl-carrier protein + Malonyl-CoA <=> Malonyl-[acyl-carrier protein]. Malonyl-CoA + Acyl-carrier protein <=> CoA + Malonyl-[acyl-carrier protein] (R01626, EC 2.3.1.39). Catalysed by [acyl-carrier-protein] S-malonyltransferase: fabD (HWQ56_20675).
Acetyl-CoA <=> Malonyl-CoA. ATP + Acetyl-CoA + HCO3- <=> ADP + Orthophosphate + Malonyl-CoA (R00742, EC 6.4.1.2). Catalysed by acetyl-CoA carboxylase, biotin carboxylase subunit: accC (HWQ56_03190), accC (HWQ56_17095); acetyl-CoA carboxylase carboxyl transferase subunit alpha: HWQ56_22060; acetyl-CoA carboxylase carboxyl transferase subunit beta: HWQ56_07635; acetyl-CoA carboxylase biotin carboxyl carrier protein: HWQ56_03195, HWQ56_17080, HWQ56_17100.
Acetaldehyde <=> Acetate. Acetaldehyde + NAD+ + H2O <=> Acetate + NADH + H+ (R00710, EC 1.2.1.3). Catalysed by aldehyde dehydrogenase (NAD+): HWQ56_16920.
Acetate <=> Acetyl-CoA. ATP + Acetate + CoA <=> AMP + Diphosphate + Acetyl-CoA (R00235, EC 6.2.1.1). Catalysed by acetyl-CoA synthetase: acs (HWQ56_03905), acs (HWQ56_07050).
Propanoyl-CoA + Acetyl-CoA <=> 2-Methylacetoacetyl-CoA. Propanoyl-CoA + Acetyl-CoA <=> CoA + 2-Methylacetoacetyl-CoA (R00927, EC 2.3.1.16). Catalysed by acetyl-CoA acyltransferase: fadA, HWQ56_21510.
cis-beta-D-Glucosyl-2-hydroxycinnamate <=> cis-2-Hydroxycinnamate. cis-beta-D-Glucosyl-2-hydroxycinnamate + H2O <=> cis-2-Hydroxycinnamate + D-Glucose (R04998, EC 3.2.1.21). Catalysed by beta-glucosidase: HWQ56_14590, HWQ56_14655, HWQ56_18520, HWQ56_19165, bglX (HWQ56_23470); beta-glucosidase: HWQ56_09885.
Acetaldehyde <=> Acetate. Acetaldehyde + NADP+ + H2O <=> Acetate + NADPH + H+ (R00711, EC 1.2.1.-). Catalysed by aldehyde dehydrogenase: HWQ56_25500.
Malonyl-CoA <=> Dodecanoyl-[acyl-carrier protein]. Malonyl-CoA + Acetyl-CoA <=> Dodecanoyl-[acyl-carrier protein] (R11671). Catalysed by 3-oxoacyl-[acyl-carrier protein] reductase: HWQ56_03355, HWQ56_10510, HWQ56_13460, fabG (HWQ56_20670), HWQ56_21035; enoyl-[acyl-carrier protein] reductase I: HWQ56_21055; [acyl-carrier-protein] S-malonyltransferase: fabD.
4-Hydroxybenzoyl-CoA <=> 4-Hydroxybenzoate. 4-Hydroxybenzoyl-CoA + H2O <=> 4-Hydroxybenzoate + CoA (R01301, EC 3.1.2.23). Catalysed by 4-hydroxybenzoyl-CoA thioesterase: ybgC (HWQ56_21775).
L-Aspartate <=> Oxaloacetate. L-Aspartate + 2-Oxoglutarate <=> Oxaloacetate + L-Glutamate (R00355, EC 2.6.1.1). Catalysed by aspartate aminotransferase: HWQ56_17110; aspartate aminotransferase: HWQ56_07025.
Oxaloacetate <=> Phosphoenolpyruvate. ATP + Oxaloacetate <=> ADP + Phosphoenolpyruvate + CO2 (R00341, EC 4.1.1.49). Catalysed by phosphoenolpyruvate carboxykinase (ATP): HWQ56_01660.
Pyruvate <=> Phosphoenolpyruvate. ATP + Pyruvate + H2O <=> AMP + Phosphoenolpyruvate + Orthophosphate (R00199, EC 2.7.9.2). Catalysed by pyruvate, water dikinase: ppsA (HWQ56_08910).
Pyruvate <=> Phosphoenolpyruvate. ATP + Pyruvate <=> ADP + Phosphoenolpyruvate (R00200, EC 2.7.1.40). Catalysed by pyruvate kinase: pyk (HWQ56_23705).
Pyruvate <=> Acetyl-CoA. Pyruvate + CoA + NAD+ <=> Acetyl-CoA + CO2 + NADH + H+ (R00209, EC 1.2.1.104). Catalysed by pyruvate dehydrogenase E1 component: aceE (HWQ56_02465), aceE (HWQ56_12435); dihydrolipoyl dehydrogenase: lpdA; pyruvate dehydrogenase E2 component (dihydrolipoyllysine-residue acetyltransferase): aceF (HWQ56_02460), HWQ56_19075.
4-Coumarate <=> 4-Hydroxystyrene. 4-Coumarate <=> 4-Hydroxystyrene + CO2 (R02952, EC 4.1.1.102). Catalysed by flavin prenyltransferase: HWQ56_25485.
Feruloyl-CoA <=> 4-Hydroxy-3-methoxyphenyl-beta-hydroxypropanoyl-CoA. Feruloyl-CoA + H2O <=> 4-Hydroxy-3-methoxyphenyl-beta-hydroxypropanoyl-CoA (R05772, EC 4.1.2.61). Catalysed by feruloyl-CoA hydratase/lyase: HWQ56_17510.
4-Hydroxy-3-methoxyphenyl-beta-hydroxypropanoyl-CoA <=> 4-Hydroxy-3-methoxy-benzaldehyde. 4-Hydroxy-3-methoxyphenyl-beta-hydroxypropanoyl-CoA <=> 4-Hydroxy-3-methoxy-benzaldehyde + Acetyl-CoA (R05773, EC 4.1.2.61). Catalysed by feruloyl-CoA hydratase/lyase: HWQ56_17510.
Sinapyl alcohol <=> Syringyl lignin (R03919, EC 1.11.1.21). Catalysed by catalase-peroxidase: katG (HWQ56_15800).
Dopamine <=> 3,4-Dihydroxyphenylacetaldehyde. Dopamine + H2O + Oxygen <=> 3,4-Dihydroxyphenylacetaldehyde + Ammonia + Hydrogen peroxide (R04300, EC 1.4.3.21, 1.4.3.4). Catalysed by monoamine oxidase: HWQ56_13385; primary-amine oxidase: tynA (HWQ56_15110).
L-Tyrosine <=> 3-(4-Hydroxyphenyl)pyruvate. L-Tyrosine + 2-Oxoglutarate <=> 3-(4-Hydroxyphenyl)pyruvate + L-Glutamate (R00734, EC 2.6.1.1, 2.6.1.57, 2.6.1.9). Catalysed by aspartate aminotransferase: HWQ56_17110; aspartate aminotransferase: HWQ56_07025; histidinol-phosphate aminotransferase: HWQ56_11630, HWQ56_21410, HWQ56_24165; aromatic-amino-acid transaminase: HWQ56_19050, HWQ56_20455.
Coniferyl alcohol <=> Guaiacyl lignin (R02596, EC 1.11.1.21). Catalysed by catalase-peroxidase: katG.
4-Coumaryl alcohol <=> p-Hydroxyphenyl lignin (R04007, EC 1.11.1.21). Catalysed by catalase-peroxidase: katG.
Dimethylallyl diphosphate <=> tRNA containing 6-isopentenyladenosine. Dimethylallyl diphosphate + tRNA adenine <=> Diphosphate + tRNA containing 6-isopentenyladenosine (R01122, EC 2.5.1.75). Catalysed by tRNA dimethylallyltransferase: miaA (HWQ56_02785).
Dimethylallyl diphosphate <=> 1-Hydroxy-2-methyl-2-butenyl 4-diphosphate. Dimethylallyl diphosphate + 2 Oxidized ferredoxin + H2O <=> 1-Hydroxy-2-methyl-2-butenyl 4-diphosphate + 2 Reduced ferredoxin + 2 H+ (R08210, EC 1.17.7.4). Catalysed by 4-hydroxy-3-methylbut-2-en-1-yl diphosphate reductase: ispH.
Menaquinone <=> Menaquinol. Menaquinone + H+ + NADH <=> Menaquinol + NAD+ (R02964, EC 1.6.5.2). Catalysed by NAD(P)H dehydrogenase (quinone): HWQ56_12290; NAD(P)H dehydrogenase (quinone): HWQ56_15205, wrbA (HWQ56_22580); NAD(P)H dehydrogenase (quinone): HWQ56_15970.
Isochorismate <=> (2S,3S)-2,3-Dihydro-2,3-dihydroxybenzoate. Isochorismate + H2O <=> (2S,3S)-2,3-Dihydro-2,3-dihydroxybenzoate + Pyruvate (R03037, EC 3.3.2.1). Catalysed by bifunctional isochorismate lyase / aryl carrier protein: HWQ56_15860.
(2S,3S)-2,3-Dihydro-2,3-dihydroxybenzoate <=> 2,3-Dihydroxybenzoate. (2S,3S)-2,3-Dihydro-2,3-dihydroxybenzoate + NAD+ <=> 2,3-Dihydroxybenzoate + NADH + H+ (R01505, EC 1.3.1.28). Catalysed by 2,3-dihydro-2,3-dihydroxybenzoate dehydrogenase: dhbA (HWQ56_15855).
2,3-Dihydroxybenzoate <=> Enterochelin. 6 ATP + 3 2,3-Dihydroxybenzoate + 3 L-Serine <=> Enterochelin + 6 AMP + 6 Diphosphate (R07644, EC 6.3.2.14). Catalysed by bifunctional isochorismate lyase / aryl carrier protein: HWQ56_15860; enterobactin synthetase component D / holo-[acyl-carrier protein] synthase: HWQ56_22635; 2,3-dihydroxybenzoate---[aryl-carrier protein] ligase: HWQ56_15865; L-serine---[L-seryl-carrier protein] ligase: HWQ56_12510.
Phylloquinol <=> Phylloquinone. Phylloquinone + NADH + H+ <=> Phylloquinol + NAD+ (R03816, EC 1.6.5.2). Catalysed by NAD(P)H dehydrogenase (quinone): HWQ56_12290; NAD(P)H dehydrogenase (quinone): HWQ56_15205, wrbA; NAD(P)H dehydrogenase (quinone): HWQ56_15970.
L-Valine <=> 3-Methyl-2-oxobutanoic acid. L-Valine + Pyruvate <=> 3-Methyl-2-oxobutanoic acid + L-Alanine (R01215, EC 2.6.1.66). Catalysed by alanine-synthesizing transaminase: HWQ56_20955.
L-Valine <=> 3-Methyl-2-oxobutanoic acid. L-Valine + H2O + NAD+ <=> 3-Methyl-2-oxobutanoic acid + Ammonia + NADH + H+ (R01434, EC 1.4.1.9). Catalysed by leucine dehydrogenase: HWQ56_04880.
L-Isoleucine <=> (S)-3-Methyl-2-oxopentanoic acid. L-Isoleucine + NAD+ + H2O <=> (S)-3-Methyl-2-oxopentanoic acid + Ammonia + NADH + H+ (R02196, EC 1.4.1.9). Catalysed by leucine dehydrogenase: HWQ56_04880.
2-Oxoglutarate <=> Succinyl-CoA. 2-Oxoglutarate + CoA + NAD+ <=> Succinyl-CoA + CO2 + NADH + H+ (R08549, EC 1.2.1.105). Catalysed by 2-oxoglutarate dehydrogenase E1 component: HWQ56_08695; dihydrolipoyl dehydrogenase: lpdA; 2-oxoglutarate dehydrogenase E2 component (dihydrolipoamide succinyltransferase): odhB (HWQ56_08700).
L-Glutamate <=> 2-Oxoglutarate. 2 L-Glutamate + NADP+ <=> L-Glutamine + 2-Oxoglutarate + NADPH + H+ (R00114, EC 1.4.1.13). Catalysed by glutamate synthase (NADPH) large chain: gltB (HWQ56_02360); glutamate synthase (NADPH) small chain: HWQ56_02365.
L-Glutamate <=> L-Glutamyl 5-phosphate. ATP + L-Glutamate <=> ADP + L-Glutamyl 5-phosphate (R00239, EC 2.7.2.11). Catalysed by glutamate 5-kinase: HWQ56_24820.
L-Glutamate <=> N-Acetyl-L-glutamate. Acetyl-CoA + L-Glutamate <=> CoA + N-Acetyl-L-glutamate (R00259, EC 2.3.1.1). Catalysed by glutamate N-acetyltransferase / amino-acid N-acetyltransferase: argJ (HWQ56_23945); amino-acid N-acetyltransferase: argA (HWQ56_01600).
N-Acetyl-L-glutamate <=> N-Acetyl-L-glutamate 5-phosphate. ATP + N-Acetyl-L-glutamate <=> ADP + N-Acetyl-L-glutamate 5-phosphate (R02649, EC 2.7.2.8). Catalysed by acetylglutamate kinase: argB (HWQ56_27990).
L-Glutamate + L-Aspartate 4-semialdehyde <=> 2-Oxoglutarate + L-2,4-Diaminobutanoate (R06977, EC 2.6.1.76). Catalysed by diaminobutyrate-2-oxoglutarate transaminase: HWQ56_05745, HWQ56_11560.
Uroporphyrinogen I <=> Coproporphyrinogen I. Uroporphyrinogen I <=> Coproporphyrinogen I + 4 CO2 (R04972, EC 4.1.1.37). Catalysed by uroporphyrinogen decarboxylase: hemE.
Protoporphyrin <=> Magnesium protoporphyrin. ATP + Protoporphyrin + Magnesium cation + H2O <=> ADP + Orthophosphate + Magnesium protoporphyrin + 2 H+ (R03877, EC 6.6.1.1). Catalysed by magnesium chelatase subunit I: HWQ56_17865.
Heme <=> Heme O. Heme + H2O + trans,trans-Farnesyl diphosphate <=> Heme O + Diphosphate (R07411, EC 2.5.1.141). Catalysed by heme o synthase: HWQ56_00350, HWQ56_05495.
Heme O <=> Heme A. Heme O + H2O + 2 Acceptor <=> Heme A + 2 Reduced acceptor (R07412, EC 1.17.99.9). Catalysed by heme a synthase: HWQ56_00345.
Heme <=> Biliverdin-IX-delta. Heme + 3 Reduced acceptor + 3 Oxygen <=> Biliverdin-IX-delta + CO + Fe2+ + 3 Acceptor + 3 H2O (R11816, EC 1.14.99.58). Catalysed by heme oxygenase (biliverdin-IX-beta and delta-forming): HWQ56_05285; heme oxygenase (biliverdin-IX-beta and delta-forming): HWQ56_23890.
3-Phospho-D-glycerate <=> 3-Phospho-D-glyceroyl phosphate. ATP + 3-Phospho-D-glycerate <=> ADP + 3-Phospho-D-glyceroyl phosphate (R01512, EC 2.7.2.3). Catalysed by phosphoglycerate kinase: HWQ56_26855.
3-Phospho-D-glycerate <=> 3-Phosphonooxypyruvate. 3-Phospho-D-glycerate + NAD+ <=> 3-Phosphonooxypyruvate + NADH + H+ (R01513, EC 1.1.1.95). Catalysed by D-3-phosphoglycerate dehydrogenase / 2-oxoglutarate reductase: HWQ56_10845, HWQ56_18845, serA (HWQ56_27615).
L-Serine <=> Pyruvate. L-Serine <=> Pyruvate + Ammonia (R00220, EC 4.3.1.17, 4.3.1.19). Catalysed by L-serine dehydratase: HWQ56_05235, HWQ56_26750; threonine dehydratase: HWQ56_12795, ilvA (HWQ56_19990), ilvA (HWQ56_27590).
L-Serine <=> O-Phospho-L-serine. O-Phospho-L-serine + H2O <=> L-Serine + Orthophosphate (R00582, EC 3.1.3.3). Catalysed by phosphoserine phosphatase: serB (HWQ56_02685).
O-Phospho-L-serine <=> 3-Phosphonooxypyruvate. O-Phospho-L-serine + 2-Oxoglutarate <=> 3-Phosphonooxypyruvate + L-Glutamate (R04173, EC 2.6.1.52). Catalysed by phosphoserine aminotransferase: serC (HWQ56_21420).
L-Cystathionine <=> L-Homocysteine. L-Cystathionine + H2O <=> L-Homocysteine + Ammonia + Pyruvate (R01286, EC 4.4.1.13). Catalysed by cysteine-S-conjugate beta-lyase: HWQ56_09440, HWQ56_18195.
L-Homocysteine <=> L-Methionine. 5-Methyltetrahydrofolate + L-Homocysteine <=> Tetrahydrofolate + L-Methionine (R00946, EC 2.1.1.13). Catalysed by 5-methyltetrahydrofolate--homocysteine methyltransferase: metH (HWQ56_17930).
2-(2'-Methylthio)ethylmalic acid <=> 3-(2'-Methylthio)ethylmalic acid (R08620, EC 4.2.1.170). Catalysed by 3-isopropylmalate/(R)-2-methylmalate dehydratase large subunit: leuC.
2-Oxo-5-methylthiopentanoic acid <=> Homomethionine. 2-Oxo-5-methylthiopentanoic acid + L-Amino acid <=> Homomethionine + 2-Oxo acid (R08622, EC 2.6.1.-). Catalysed by branched-chain amino acid aminotransferase: HWQ56_15680.
L-Homocysteine <=> L-Methionine. 5-Methyltetrahydropteroyltri-L-glutamate + L-Homocysteine <=> Tetrahydropteroyltri-L-glutamate + L-Methionine (R04405, EC 2.1.1.14). Catalysed by 5-methyltetrahydropteroyltriglutamate--homocysteine methyltransferase: HWQ56_06725, HWQ56_09825.
D-Glycerate <=> 2-Phospho-D-glycerate. D-Glycerate + ATP <=> 2-Phospho-D-glycerate + ADP (R08572, EC 2.7.1.165). Catalysed by glycerate 2-kinase: HWQ56_15650.
2-Phospho-D-glycerate <=> Phosphoenolpyruvate. 2-Phospho-D-glycerate <=> Phosphoenolpyruvate + H2O (R00658, EC 4.2.1.11). Catalysed by enolase 1/2/3: eno (HWQ56_22040).
2-Phospho-D-glycerate <=> 3-Phospho-D-glycerate (R01518, EC 5.4.2.12). Catalysed by 2,3-bisphosphoglycerate-independent phosphoglycerate mutase: HWQ56_01970.
Ammonia <=> L-Glutamine. L-Glutamine + H2O <=> L-Glutamate + Ammonia (R00256, EC 3.5.1.2, 6.3.5.5). Catalysed by glutaminase: glsB (HWQ56_12530); carbamoyl-phosphate synthase large subunit: carB; carbamoyl-phosphate synthase small subunit: carA.
L-Proline <=> (S)-1-Pyrroline-5-carboxylate. L-Proline + NAD+ <=> (S)-1-Pyrroline-5-carboxylate + NADH + H+ (R01248, EC 1.5.1.2). Catalysed by pyrroline-5-carboxylate reductase: HWQ56_27100.
L-Proline <=> (S)-1-Pyrroline-5-carboxylate. L-Proline + NADP+ <=> (S)-1-Pyrroline-5-carboxylate + NADPH + H+ (R01251, EC 1.5.1.2). Catalysed by pyrroline-5-carboxylate reductase: HWQ56_27100.
L-Proline <=> (S)-1-Pyrroline-5-carboxylate. L-Proline + Quinone <=> (S)-1-Pyrroline-5-carboxylate + Hydroquinone (R01253, EC 1.5.5.2). Catalysed by RHH-type transcriptional regulator, proline utilization regulon repressor / proline dehydrogenase / delta 1-pyrroline-5-carboxylate dehydrogenase: putA (HWQ56_02435).
ATP + Glycerol <=> ADP + sn-Glycerol 3-phosphate (R00847, EC 2.7.1.30). Catalysed by glycerol kinase: glpK (HWQ56_06775).
Links D-Glyceraldehyde and D-Glycerate. D-Glyceraldehyde + NAD+ + H2O <=> D-Glycerate + NADH + H+ (R01752, EC 1.2.1.3). Catalysed by aldehyde dehydrogenase (NAD+): HWQ56_16920.
Links Triacylglycerol and 1,2-Diacyl-sn-glycerol. Triacylglycerol + H2O <=> 1,2-Diacyl-sn-glycerol + Fatty acid (R02250, EC 3.1.1.3). Catalysed by triacylglycerol lipase: HWQ56_02995.
CDP-diacylglycerol <=> Phosphatidylserine. CDP-diacylglycerol + L-Serine <=> CMP + Phosphatidylserine (R01800, EC 2.7.8.8). Catalysed by CDP-diacylglycerol---serine O-phosphatidyltransferase: pssA (HWQ56_04045).
Phosphatidate <=> CDP-diacylglycerol. CTP + Phosphatidate <=> Diphosphate + CDP-diacylglycerol (R01799, EC 2.7.7.41). Catalysed by phosphatidate cytidylyltransferase: HWQ56_22115.
CDP-diacylglycerol <=> Phosphatidylcholine. CDP-diacylglycerol + Choline <=> CMP + Phosphatidylcholine (R05794, EC 2.7.8.24). Catalysed by phosphatidylcholine synthase: HWQ56_12965.
Phosphatidate <=> 1-Acyl-sn-glycerol 3-phosphate. Phosphatidate + CoA <=> 1-Acyl-sn-glycerol 3-phosphate + Acyl-CoA (R02241, EC 2.3.1.51). Catalysed by 1-acyl-sn-glycerol-3-phosphate acyltransferase: HWQ56_00055, HWQ56_21090.
1,2-Diacyl-sn-glycerol <=> Phosphatidate. ATP + 1,2-Diacyl-sn-glycerol <=> ADP + Phosphatidate (R02240, EC 2.7.1.107). Catalysed by diacylglycerol kinase (ATP): HWQ56_21915.
Phosphatidylcholine <=> (9Z,12Z,15Z)-Octadecatrienoic acid. Phosphatidylcholine + H2O <=> 2-Acyl-sn-glycero-3-phosphocholine + (9Z,12Z,15Z)-Octadecatrienoic acid (R07860, EC 3.1.1.32). Catalysed by cGAMP-activated phospholipase: HWQ56_14095.
ADP <=> ATP. ATP + NDP <=> ADP + Nucleoside triphosphate (R00331, EC 2.7.4.6). Catalysed by nucleoside-diphosphate kinase: ndk (HWQ56_05655).
L-Glutamate 5-semialdehyde <=> L-Glutamyl 5-phosphate. L-Glutamate 5-semialdehyde + Orthophosphate + NADP+ <=> L-Glutamyl 5-phosphate + NADPH + H+ (R03313, EC 1.2.1.41). Catalysed by glutamate-5-semialdehyde dehydrogenase: HWQ56_25435.
N-Acetyl-L-glutamate 5-semialdehyde <=> N-Acetyl-L-glutamate 5-phosphate. N-Acetyl-L-glutamate 5-semialdehyde + Orthophosphate + NADP+ <=> N-Acetyl-L-glutamate 5-phosphate + NADPH + H+ (R03443, EC 1.2.1.38). Catalysed by N-acetyl-gamma-glutamyl-phosphate reductase: argC (HWQ56_08595), HWQ56_26040.
L-Ornithine <=> Putrescine. L-Ornithine <=> Putrescine + CO2 (R00670, EC 4.1.1.17). Catalysed by ornithine decarboxylase: HWQ56_24515.

This pathway is Biosynthesis of secondary metabolites - Pseudomonas eucalypticola.
KEGG pathway pez01110
